AGORA2 Escherichia coli KTE98: Fatty acid oxidation
Organism: Escherichia coli KTE98
21 reactions and 22 genes.

1. acetyl-CoA C-acyltransferase (butanoyl-CoA) (r), EC 2.3.1.16
   Acetyl-CoA + Butanoyl-CoA ⇌ 3-Oxohexanoyl-CoA + CoA  (cytosol)
   Genes: (A1WI_RS09985 or A1WI_RS18665 or WP_016242826.1 or A1WI_RS10595 or WP_016243071.1) or (WP_000656018.1 or A1WI_RS10595 or A1WI_RS18665 or WP_016243083.1 or A1WI_RS12990 or A1WI_RS09985)
   MetaNetX MNXR343

2. acetyl-CoA C-acyltransferase (hexanoyl-CoA) (r), EC 2.3.1.16
   Acetyl-CoA + Hexanoyl-CoA (n-C6:0CoA) ⇌ 3-Oxooctanoyl-CoA + CoA  (cytosol)
   Genes: A1WI_RS09985 or A1WI_RS18665 or WP_016242826.1 or WP_016243071.1 or A1WI_RS10595
   MetaNetX MNXR344

3. acetyl-CoA C-acyltransferase (octanoyl-CoA) (r), EC 2.3.1.16
   Acetyl-CoA + Octanoyl-CoA (n-C8:0CoA) ⇌ 3-Oxodecanoyl-CoA + CoA  (cytosol)
   Genes: WP_016243071.1 or A1WI_RS10595 or WP_016242826.1 or A1WI_RS18665 or A1WI_RS09985
   MetaNetX MNXR345

4. acetyl-CoA C-acyltransferase (decanoyl-CoA) (r), EC 2.3.1.16
   Acetyl-CoA + Decanoyl-CoA (n-C10:0CoA) ⇌ 3-Oxododecanoyl-CoA + CoA  (cytosol)
   Genes: WP_016242826.1 or A1WI_RS10595 or WP_016243071.1 or A1WI_RS09985 or A1WI_RS18665
   MetaNetX MNXR346

5. acetyl-CoA C-acyltransferase (dodecanoyl-CoA) (r), EC 2.3.1.16
   Acetyl-CoA + Dodecanoyl-CoA (n-C12:0CoA) ⇌ 3-Oxotetradecanoyl-CoA + CoA  (cytosol)
   Genes: A1WI_RS18665 or A1WI_RS09985 or WP_016243071.1 or A1WI_RS10595 or WP_016242826.1
   MetaNetX MNXR347

6. acetyl-CoA C-acyltransferase (tetradecanoyl-CoA) (r), EC 2.3.1.16
   Acetyl-CoA + Tetradecanoyl-CoA (n-C14:0CoA) ⇌ 3-oxopalmitoyl-CoA(4-) + CoA  (cytosol)
   Genes: A1WI_RS09985 or A1WI_RS18665 or WP_016242826.1 or WP_016243071.1 or A1WI_RS10595
   MetaNetX MNXR348

7. O-Acylcarnitine acylhydrolase
   H2O + O-Acylcarnitine ⇌ R total + L-Carnitine + H+  (cytosol)
   Genes: WP_016243292.1 or A1WI_RS02790

8. crotonobetainyl-CoA: carnitine CoA transferase, EC 2.8.3.21
   L-Carnitine + crotonobetainyl-CoA ⇌ L-Carnitinyl-CoA + crotonobetaine  (cytosol)
   Genes: A1WI_RS21285
   MetaNetX MNXR94174

9. Butyrobetainyl-CoA conversion to crotonobetainyl-CoA
   gamma-butyrobetainyl-CoA + NAD+ ⇌ crotonobetainyl-CoA + H+ + NADH  (cytosol)

10. Acylcoa Hydrolase, Cis, Cis-11, 14-Eicosadienoyl Coenzyme A
   cis,cis-11,14-eicosadienoyl-CoA + H2O → CoA + Cis,Cis-11,14-Eicosadienoic Acid + H+  (cytosol)
   Genes: WP_000425445.1 or A1WI_RS09640 or A1WI_RS00720

11. (13Z,16Z)-Docosadi-13,16-enoyl-CoA hydrolase
   (13Z,16Z)-Docosadi-13,16-enoyl-CoA + H2O ⇌ CoA + 13,16-Docosadienoic acid + 2 H+  (cytosol)
   Genes: A1WI_RS09640 or A1WI_RS00720 or WP_000425445.1

12. fatty-acyl-ACP hydrolase, EC 3.1.2.21
   H2O + Octanoyl-ACP (n-C8:0ACP) → acyl carrier protein + H+ + octanoate (n-C8:0)  (cytosol)
   Genes: A1WI_RS09640 or A1WI_RS00720 or WP_000425445.1
   MetaNetX MNXR82687

13. Acetyl Coenzyme A Acp Transacylase, EC 2.3.1.38
   acyl carrier protein + Acetyl-CoA ⇌ Acetyl-ACP + CoA  (cytosol)
   Genes: A1WI_RS08495 and A1WI_RS08515
   MetaNetX MNXR35617

14. fatty-acyl-ACP hydrolase
   Decanoyl-ACP (n-C10:0ACP) + H2O ⇌ acyl carrier protein + caprate + H+  (cytosol)
   Genes: WP_000425445.1 or A1WI_RS00720 or A1WI_RS09640

15. Malonyl Coenzyme A-Acp Transacylase, EC 2.3.1.85
   acyl carrier protein + Malonyl-CoA ⇌ CoA + Malonyl-[acyl-carrier protein]  (cytosol)
   Genes: A1WI_RS08510
   MetaNetX MNXR35619

16. (3S)-3-Hydroxyacyl-CoA:NAD+ oxidoreductase
   (S)-3-Hydroxyacyl-CoA + NAD+ ⇌ 3-Oxoacyl-CoA + H+ + NADH  (cytosol)
   Genes: A1WI_RS18670 or A1WI_RS10590

17. Palmitoyl Coenzyme A Hydrolase, EC 3.1.2.2
   clupanodonyl CoA + H2O → clupanodonic acid + CoA + H+  (cytosol)
   Genes: A1WI_RS09640 or A1WI_RS00720 or WP_000425445.1

18. Palmitoyl Coenzyme A Hydrolase, EC 3.1.2.2
   11Z,14Z,17Z-Eicosatrienoyl Coenzyme A + H2O → 11,14,17-Eicosatrienoic acid + CoA + H+  (cytosol)
   Genes: WP_000425445.1 or A1WI_RS09640 or A1WI_RS00720

19. Palmitoyl Coenzyme A Hydrolase, EC 3.1.2.2
   adrenyl coenzyme A + H2O → adrenic acid + CoA + H+  (cytosol)
   Genes: WP_000425445.1 or A1WI_RS00720 or A1WI_RS09640

20. Palmitoyl-CoA:retinol O-acyltransferase
   O2 + Palmitoyl-CoA (n-C16:0CoA) + All-trans-Retinol → Retinyl Palmitate + CoA + H2O  (cytosol)
   Genes: WP_000086732.1 or A1WI_RS10360

21. (5-Glutamyl)-Peptide:Amino-Acid 5-Glutamyltransferase Arachidonic Acid Metabolism, EC 3.4.19.14
   H2O + leukotriene C4(2-) ⇌ L-glutamate + Leukotriene D4  (cytosol)
   Genes: WP_000513807.1
   MetaNetX MNXR100134